Chloroalkane and chloroalkene degradation in Yersinia pseudotuberculosis serotype IB (strain PB1/+)
Subsystem of Path2Models BMID000000140483, a genome-scale metabolic model of Yersinia pseudotuberculosis serotype IB (strain PB1/+). It holds 7 reactions and 4 genes.
The model assigns no subsystems; reactions are grouped by the KEGG pathway of their KEGG reaction, so a group may be only a fragment of its pathway. Arrows are two-way because the pipeline did not curate directions.

reaction | equation | compartment | EC | gene rule | PMID
MNXR15975_i: R05237 | H2O + trans-3-Chloroallyl aldehyde <=> 2 H(+) + 3-chloroacrylate | intracellular | 1.2.1.3 | YPTS_2271 | -
MNXR59811_i: R05238 | H2O + cis-3-Chloroallyl aldehyde <=> 2 H(+) + cis-3-Chloroacrylic acid | intracellular | 1.2.1.3 | YPTS_2271 | -
MNXR15972_i: trans-3-Chloro-2-propene-1-ol:NAD+ oxidoreductase | H(+) + NADH(2-) + trans-3-Chloroallyl aldehyde <=> 3-chloroprop-2-en-1-ol + NAD(+) | intracellular | 1.1.1.1 | YPTS_1627 or YPTS_2171 | -
MNXR15973_i: cis-3-chloro-2-propene-1-ol:NAD+ oxidoreductase | H(+) + NADH(2-) + cis-3-Chloroallyl aldehyde <=> cis-3-chloroprop-2-en-1-ol + NAD(+) | intracellular | 1.1.1.1 | YPTS_1627 or YPTS_2171 | -
MNXR16009_i: Chloroacetaldehyde:NAD+ oxidoreductase | 2 H(+) + NADH(2-) + chloroacetate <=> chloroacetaldehyde + H2O + NAD(+) | intracellular | 1.2.1.-, 1.2.1.3 | YPTS_2271 | -
MNXR61047_i: toluene dioxygenase | 4 H(+) + 3 Cl(-) + glyoxylate + NAD(+) <=> H(+) + NADH(2-) + trichloroethene + H2O + dioxygen | intracellular | 1.14.12.11 | YPTS_3332 | -
MNXR61048_i: toluene dioxygenase | 5 H(+) + 2 formate + 3 Cl(-) + NAD(+) <=> H(+) + NADH(2-) + trichloroethene + 2 H2O + dioxygen | intracellular | 1.14.12.11 | YPTS_3332 | -

Genes: YPTS_1627, YPTS_2171, YPTS_2271, YPTS_3332